Metabolic pathways - Lacinutrix venerupis (part 1 of 6)
KEGG pathway lvn01100
Organism: Lacinutrix venerupis (Prokaryotes > Bacteria > Bacteroidota > Lacinutrix)
Derived from the reference map by orthology, which does not show that the pathway is active here.
Class: Pathway map

## Fatty acid biosynthesis, elongation (module M00083, complete in this genome)
1) Acetyl-[acyl-carrier protein] + Malonyl-[acyl-carrier protein] <=> Acetoacetyl-[acp]. Acetyl-[acyl-carrier protein] + Malonyl-[acyl-carrier protein] <=> Acetoacetyl-[acp] + CO2 + Acyl-carrier protein (R04355, EC 2.3.1.179). Catalysed by 3-oxoacyl-[acyl-carrier-protein] synthase II: BWR22_00480.
2) Acetoacetyl-[acp] <=> (3R)-3-Hydroxybutanoyl-[acyl-carrier protein]. (3R)-3-Hydroxybutanoyl-[acyl-carrier protein] + NADP+ <=> Acetoacetyl-[acp] + NADPH + H+ (R04533, EC 1.1.1.100). Catalysed by 3-oxoacyl-[acyl-carrier protein] reductase: BWR22_07650, BWR22_08020, BWR22_11830, BWR22_11990, BWR22_13185.
3) (3R)-3-Hydroxybutanoyl-[acyl-carrier protein] <=> But-2-enoyl-[acyl-carrier protein]. (3R)-3-Hydroxybutanoyl-[acyl-carrier protein] <=> But-2-enoyl-[acyl-carrier protein] + H2O (R04428, EC 4.2.1.59). Catalysed by UDP-3-O-[3-hydroxymyristoyl] N-acetylglucosamine deacetylase / 3-hydroxyacyl-[acyl-carrier-protein] dehydratase: BWR22_07990.
4) But-2-enoyl-[acyl-carrier protein] <=> Butyryl-[acp]. Butyryl-[acp] + NAD+ <=> But-2-enoyl-[acyl-carrier protein] + NADH + H+ (R04429, EC 1.3.1.9). Catalysed by enoyl-[acyl-carrier protein] reductase I: BWR22_10065; enoyl-[acyl-carrier protein] reductase II: BWR22_05905. Alternatively: Butyryl-[acp] + NADP+ <=> But-2-enoyl-[acyl-carrier protein] + NADPH + H+ (R04430, EC 1.3.1.10). Catalysed by enoyl-[acyl-carrier protein] reductase I: BWR22_10065.
5) Butyryl-[acp] + Malonyl-[acyl-carrier protein] <=> 3-Oxohexanoyl-[acp]. Butyryl-[acp] + Malonyl-[acyl-carrier protein] <=> 3-Oxohexanoyl-[acp] + CO2 + Acyl-carrier protein (R04952, EC 2.3.1.179). Catalysed by 3-oxoacyl-[acyl-carrier-protein] synthase II: BWR22_00480.
6) 3-Oxohexanoyl-[acp] <=> (3R)-3-Hydroxyhexanoyl-[acyl-carrier protein]. (3R)-3-Hydroxyhexanoyl-[acyl-carrier protein] + NADP+ <=> 3-Oxohexanoyl-[acp] + NADPH + H+ (R04953, EC 1.1.1.100). Catalysed by 3-oxoacyl-[acyl-carrier protein] reductase: BWR22_07650, BWR22_08020, BWR22_11830, BWR22_11990, BWR22_13185.
7) (3R)-3-Hydroxyhexanoyl-[acyl-carrier protein] <=> trans-Hex-2-enoyl-[acp]. (3R)-3-Hydroxyhexanoyl-[acyl-carrier protein] <=> trans-Hex-2-enoyl-[acp] + H2O (R04954, EC 4.2.1.59). Catalysed by UDP-3-O-[3-hydroxymyristoyl] N-acetylglucosamine deacetylase / 3-hydroxyacyl-[acyl-carrier-protein] dehydratase: BWR22_07990.
8) trans-Hex-2-enoyl-[acp] <=> Hexanoyl-[acp]. Hexanoyl-[acp] + NAD+ <=> trans-Hex-2-enoyl-[acp] + NADH + H+ (R04955, EC 1.3.1.9). Catalysed by enoyl-[acyl-carrier protein] reductase I: BWR22_10065; enoyl-[acyl-carrier protein] reductase II: BWR22_05905. Alternatively: Hexanoyl-[acp] + NADP+ <=> trans-Hex-2-enoyl-[acp] + NADPH + H+ (R04956, EC 1.3.1.10). Catalysed by enoyl-[acyl-carrier protein] reductase I: BWR22_10065.
9) Hexanoyl-[acp] + Malonyl-[acyl-carrier protein] <=> 3-Oxooctanoyl-[acp]. Hexanoyl-[acp] + Malonyl-[acyl-carrier protein] <=> 3-Oxooctanoyl-[acp] + CO2 + Acyl-carrier protein (R04957, EC 2.3.1.179). Catalysed by 3-oxoacyl-[acyl-carrier-protein] synthase II: BWR22_00480.
10) 3-Oxooctanoyl-[acp] <=> (3R)-3-Hydroxyoctanoyl-[acyl-carrier protein]. (3R)-3-Hydroxyoctanoyl-[acyl-carrier protein] + NADP+ <=> 3-Oxooctanoyl-[acp] + NADPH + H+ (R04536, EC 1.1.1.100). Catalysed by 3-oxoacyl-[acyl-carrier protein] reductase: BWR22_07650, BWR22_08020, BWR22_11830, BWR22_11990, BWR22_13185.
11) (3R)-3-Hydroxyoctanoyl-[acyl-carrier protein] <=> trans-Oct-2-enoyl-[acp]. (3R)-3-Hydroxyoctanoyl-[acyl-carrier protein] <=> trans-Oct-2-enoyl-[acp] + H2O (R04537, EC 4.2.1.59). Catalysed by UDP-3-O-[3-hydroxymyristoyl] N-acetylglucosamine deacetylase / 3-hydroxyacyl-[acyl-carrier-protein] dehydratase: BWR22_07990.
12) trans-Oct-2-enoyl-[acp] <=> Octanoyl-[acp]. Octanoyl-[acp] + NAD+ <=> trans-Oct-2-enoyl-[acp] + NADH + H+ (R04958, EC 1.3.1.9). Catalysed by enoyl-[acyl-carrier protein] reductase I: BWR22_10065; enoyl-[acyl-carrier protein] reductase II: BWR22_05905. Alternatively: Octanoyl-[acp] + NADP+ <=> trans-Oct-2-enoyl-[acp] + NADPH + H+ (R04959, EC 1.3.1.10). Catalysed by enoyl-[acyl-carrier protein] reductase I: BWR22_10065.
13) Octanoyl-[acp] + Malonyl-[acyl-carrier protein] <=> 3-Oxodecanoyl-[acp]. Octanoyl-[acp] + Malonyl-[acyl-carrier protein] <=> 3-Oxodecanoyl-[acp] + CO2 + Acyl-carrier protein (R04960, EC 2.3.1.179). Catalysed by 3-oxoacyl-[acyl-carrier-protein] synthase II: BWR22_00480.
14) 3-Oxodecanoyl-[acp] <=> (3R)-3-Hydroxydecanoyl-[acyl-carrier protein]. (3R)-3-Hydroxydecanoyl-[acyl-carrier protein] + NADP+ <=> 3-Oxodecanoyl-[acp] + NADPH (R04534, EC 1.1.1.100). Catalysed by 3-oxoacyl-[acyl-carrier protein] reductase: BWR22_07650, BWR22_08020, BWR22_11830, BWR22_11990, BWR22_13185.
15) (3R)-3-Hydroxydecanoyl-[acyl-carrier protein] <=> trans-Dec-2-enoyl-[acp]. (3R)-3-Hydroxydecanoyl-[acyl-carrier protein] <=> trans-Dec-2-enoyl-[acp] + H2O (R04535, EC 4.2.1.59). Catalysed by UDP-3-O-[3-hydroxymyristoyl] N-acetylglucosamine deacetylase / 3-hydroxyacyl-[acyl-carrier-protein] dehydratase: BWR22_07990.
16) trans-Dec-2-enoyl-[acp] <=> Decanoyl-[acp]. Decanoyl-[acp] + NAD+ <=> trans-Dec-2-enoyl-[acp] + NADH + H+ (R04961, EC 1.3.1.9). Catalysed by enoyl-[acyl-carrier protein] reductase I: BWR22_10065; enoyl-[acyl-carrier protein] reductase II: BWR22_05905. Alternatively: Decanoyl-[acp] + NADP+ <=> trans-Dec-2-enoyl-[acp] + NADPH + H+ (R04962, EC 1.3.1.10). Catalysed by enoyl-[acyl-carrier protein] reductase I: BWR22_10065.
17) Decanoyl-[acp] + Malonyl-[acyl-carrier protein] <=> 3-Oxododecanoyl-[acp]. Decanoyl-[acp] + Malonyl-[acyl-carrier protein] <=> 3-Oxododecanoyl-[acp] + CO2 + Acyl-carrier protein (R04963, EC 2.3.1.179). Catalysed by 3-oxoacyl-[acyl-carrier-protein] synthase II: BWR22_00480.
18) 3-Oxododecanoyl-[acp] <=> (3R)-3-Hydroxydodecanoyl-[acyl-carrier protein]. (3R)-3-Hydroxydodecanoyl-[acyl-carrier protein] + NADP+ <=> 3-Oxododecanoyl-[acp] + NADPH + H+ (R04964, EC 1.1.1.100). Catalysed by 3-oxoacyl-[acyl-carrier protein] reductase: BWR22_07650, BWR22_08020, BWR22_11830, BWR22_11990, BWR22_13185.
19) (3R)-3-Hydroxydodecanoyl-[acyl-carrier protein] <=> trans-Dodec-2-enoyl-[acp]. (3R)-3-Hydroxydodecanoyl-[acyl-carrier protein] <=> trans-Dodec-2-enoyl-[acp] + H2O (R04965, EC 4.2.1.59). Catalysed by UDP-3-O-[3-hydroxymyristoyl] N-acetylglucosamine deacetylase / 3-hydroxyacyl-[acyl-carrier-protein] dehydratase: BWR22_07990.
20) trans-Dodec-2-enoyl-[acp] <=> Dodecanoyl-[acyl-carrier protein]. Dodecanoyl-[acyl-carrier protein] + NAD+ <=> trans-Dodec-2-enoyl-[acp] + NADH + H+ (R04724, EC 1.3.1.9). Catalysed by enoyl-[acyl-carrier protein] reductase I: BWR22_10065; enoyl-[acyl-carrier protein] reductase II: BWR22_05905. Alternatively: Dodecanoyl-[acyl-carrier protein] + NADP+ <=> trans-Dodec-2-enoyl-[acp] + NADPH + H+ (R04725, EC 1.3.1.10). Catalysed by enoyl-[acyl-carrier protein] reductase I: BWR22_10065.
21) Dodecanoyl-[acyl-carrier protein] + Malonyl-[acyl-carrier protein] <=> 3-Oxotetradecanoyl-[acp]. Dodecanoyl-[acyl-carrier protein] + Malonyl-[acyl-carrier protein] <=> 3-Oxotetradecanoyl-[acp] + CO2 + Acyl-carrier protein (R04726, EC 2.3.1.179). Catalysed by 3-oxoacyl-[acyl-carrier-protein] synthase II: BWR22_00480.
22) 3-Oxotetradecanoyl-[acp] <=> (3R)-3-Hydroxytetradecanoyl-[acyl-carrier protein]. (3R)-3-Hydroxytetradecanoyl-[acyl-carrier protein] + NADP+ <=> 3-Oxotetradecanoyl-[acp] + NADPH + H+ (R04566, EC 1.1.1.100). Catalysed by 3-oxoacyl-[acyl-carrier protein] reductase: BWR22_07650, BWR22_08020, BWR22_11830, BWR22_11990, BWR22_13185.
23) (3R)-3-Hydroxytetradecanoyl-[acyl-carrier protein] <=> trans-Tetradec-2-enoyl-[acp]. (3R)-3-Hydroxytetradecanoyl-[acyl-carrier protein] <=> trans-Tetradec-2-enoyl-[acp] + H2O (R04568, EC 4.2.1.59). Catalysed by UDP-3-O-[3-hydroxymyristoyl] N-acetylglucosamine deacetylase / 3-hydroxyacyl-[acyl-carrier-protein] dehydratase: BWR22_07990.
24) trans-Tetradec-2-enoyl-[acp] <=> Tetradecanoyl-[acp]. Tetradecanoyl-[acp] + NAD+ <=> trans-Tetradec-2-enoyl-[acp] + NADH + H+ (R04966, EC 1.3.1.9). Catalysed by enoyl-[acyl-carrier protein] reductase I: BWR22_10065; enoyl-[acyl-carrier protein] reductase II: BWR22_05905. Alternatively: Tetradecanoyl-[acp] + NADP+ <=> trans-Tetradec-2-enoyl-[acp] + NADPH + H+ (R04967, EC 1.3.1.10). Catalysed by enoyl-[acyl-carrier protein] reductase I: BWR22_10065.
25) Tetradecanoyl-[acp] + Malonyl-[acyl-carrier protein] <=> 3-Oxohexadecanoyl-[acp]. Tetradecanoyl-[acp] + Malonyl-[acyl-carrier protein] <=> 3-Oxohexadecanoyl-[acp] + CO2 + Acyl-carrier protein (R04968, EC 2.3.1.179). Catalysed by 3-oxoacyl-[acyl-carrier-protein] synthase II: BWR22_00480.
26) 3-Oxohexadecanoyl-[acp] <=> (3R)-3-Hydroxypalmitoyl-[acyl-carrier protein]. (3R)-3-Hydroxypalmitoyl-[acyl-carrier protein] + NADP+ <=> 3-Oxohexadecanoyl-[acp] + NADPH + H+ (R04543, EC 1.1.1.100). Catalysed by 3-oxoacyl-[acyl-carrier protein] reductase: BWR22_07650, BWR22_08020, BWR22_11830, BWR22_11990, BWR22_13185.
27) (3R)-3-Hydroxypalmitoyl-[acyl-carrier protein] <=> trans-Hexadec-2-enoyl-[acp]. (3R)-3-Hydroxypalmitoyl-[acyl-carrier protein] <=> trans-Hexadec-2-enoyl-[acp] + H2O (R04544, EC 4.2.1.59). Catalysed by UDP-3-O-[3-hydroxymyristoyl] N-acetylglucosamine deacetylase / 3-hydroxyacyl-[acyl-carrier-protein] dehydratase: BWR22_07990.
28) trans-Hexadec-2-enoyl-[acp] <=> Hexadecanoyl-[acp]. Hexadecanoyl-[acp] + NAD+ <=> trans-Hexadec-2-enoyl-[acp] + NADH + H+ (R04969, EC 1.3.1.9). Catalysed by enoyl-[acyl-carrier protein] reductase I: BWR22_10065; enoyl-[acyl-carrier protein] reductase II: BWR22_05905. Alternatively: Hexadecanoyl-[acp] + NADP+ <=> trans-Hexadec-2-enoyl-[acp] + NADPH + H+ (R04970, EC 1.3.1.10). Catalysed by enoyl-[acyl-carrier protein] reductase I: BWR22_10065.

## Citrate cycle (TCA cycle, Krebs cycle) (module M00009, complete in this genome)
1) Acetyl-CoA + Oxaloacetate <=> Citrate. Citrate + CoA <=> Acetyl-CoA + H2O + Oxaloacetate (R00351, EC 2.3.3.1). Catalysed by citrate synthase: BWR22_04020.
2) Citrate <=> Isocitrate. Citrate <=> cis-Aconitate + H2O (R01325, EC 4.2.1.3). Catalysed by aconitate hydratase: BWR22_09870; aconitate hydratase 2 / 2-methylisocitrate dehydratase: BWR22_09875. Then: Isocitrate <=> cis-Aconitate + H2O (R01900, EC 4.2.1.3). Catalysed by aconitate hydratase: BWR22_09870; aconitate hydratase 2 / 2-methylisocitrate dehydratase: BWR22_09875. Alternatively: Citrate <=> Isocitrate (R01324, EC 4.2.1.3). Catalysed by aconitate hydratase: BWR22_09870; aconitate hydratase 2 / 2-methylisocitrate dehydratase: BWR22_09875.
3) Isocitrate <=> 2-Oxoglutarate. Isocitrate + NADP+ <=> Oxalosuccinate + NADPH + H+ (R01899, EC 1.1.1.42). Catalysed by isocitrate dehydrogenase: BWR22_09630. Then: Oxalosuccinate <=> 2-Oxoglutarate + CO2 (R00268, EC 1.1.1.42). Catalysed by isocitrate dehydrogenase: BWR22_09630. Alternatively: Isocitrate + NADP+ <=> 2-Oxoglutarate + CO2 + NADPH + H+ (R00267, EC 1.1.1.42). Catalysed by isocitrate dehydrogenase: BWR22_09630.
4) 2-Oxoglutarate + Enzyme N6-(lipoyl)lysine => [Dihydrolipoyllysine-residue succinyltransferase] S-succinyldihydrolipoyllysine. 2-Oxoglutarate + Thiamin diphosphate <=> 3-Carboxy-1-hydroxypropyl-ThPP + CO2 (R00621, EC 1.2.4.2). Catalysed by 2-oxoglutarate dehydrogenase E1 component: BWR22_02600. Then: 3-Carboxy-1-hydroxypropyl-ThPP + Enzyme N6-(lipoyl)lysine <=> [Dihydrolipoyllysine-residue succinyltransferase] S-succinyldihydrolipoyllysine + Thiamin diphosphate (R03316, EC 1.2.4.2). Catalysed by 2-oxoglutarate dehydrogenase E1 component: BWR22_02600. Alternatively: 2-Oxoglutarate + Enzyme N6-(lipoyl)lysine <=> [Dihydrolipoyllysine-residue succinyltransferase] S-succinyldihydrolipoyllysine + CO2 (R01700, EC 1.2.4.2). Catalysed by 2-oxoglutarate dehydrogenase E1 component: BWR22_02600.
5) [Dihydrolipoyllysine-residue succinyltransferase] S-succinyldihydrolipoyllysine => Succinyl-CoA + Enzyme N6-(dihydrolipoyl)lysine. Succinyl-CoA + Enzyme N6-(dihydrolipoyl)lysine <=> CoA + [Dihydrolipoyllysine-residue succinyltransferase] S-succinyldihydrolipoyllysine (R02570, EC 2.3.1.61). Catalysed by 2-oxoglutarate dehydrogenase E2 component (dihydrolipoamide succinyltransferase): BWR22_02610, BWR22_03605, BWR22_11130.
6) Enzyme N6-(dihydrolipoyl)lysine <=> Enzyme N6-(lipoyl)lysine. Enzyme N6-(dihydrolipoyl)lysine + NAD+ <=> Enzyme N6-(lipoyl)lysine + NADH + H+ (R07618, EC 1.8.1.4). Catalysed by dihydrolipoyl dehydrogenase: BWR22_07185, BWR22_09025.
7) Succinyl-CoA <=> Succinate. ATP + Succinate + CoA <=> ADP + Orthophosphate + Succinyl-CoA (R00405, EC 6.2.1.5). Catalysed by succinyl-CoA synthetase alpha subunit: BWR22_08015; succinyl-CoA synthetase beta subunit: BWR22_11210.
8) Succinate <=> Fumarate. Quinone + Succinate <=> Hydroquinone + Fumarate (R02164, EC 1.3.5.1). Catalysed by succinate dehydrogenase flavoprotein subunit: sdhA (BWR22_00130); succinate dehydrogenase iron-sulfur subunit: BWR22_00125; succinate dehydrogenase cytochrome b subunit: BWR22_00135.
9) Fumarate <=> (S)-Malate. (S)-Malate <=> Fumarate + H2O (R01082, EC 4.2.1.2). Catalysed by fumarate hydratase, class II: BWR22_08745.
10) (S)-Malate <=> Oxaloacetate. (S)-Malate + NAD+ <=> Oxaloacetate + NADH + H+ (R00342, EC 1.1.1.37). Catalysed by malate dehydrogenase: BWR22_04135. Alternatively: (S)-Malate + Quinone <=> Oxaloacetate + Hydroquinone (R00361, EC 1.1.5.4). Catalysed by malate dehydrogenase (quinone): BWR22_09950.

## Valine/isoleucine biosynthesis, pyruvate => valine / 2-oxobutanoate => isoleucine (module M00019, complete in this genome)
1) Pyruvate <=> (S)-2-Acetolactate. (S)-2-Acetolactate + CO2 <=> 2 Pyruvate (R00226, EC 2.2.1.6). Catalysed by acetolactate synthase I/II/III large subunit: BWR22_13660; acetolactate synthase I/III small subunit: BWR22_13655.
2) (S)-2-Acetolactate <=> 3-Hydroxy-3-methyl-2-oxobutanoic acid (R05071, EC 1.1.1.86). Catalysed by ketol-acid reductoisomerase: BWR22_13650.
3) 3-Hydroxy-3-methyl-2-oxobutanoic acid => (R)-2,3-Dihydroxy-3-methylbutanoate. (R)-2,3-Dihydroxy-3-methylbutanoate + NADP+ <=> 3-Hydroxy-3-methyl-2-oxobutanoic acid + NADPH + H+ (R04440, EC 1.1.1.86). Catalysed by ketol-acid reductoisomerase: BWR22_13650.
- Alternative to steps 2-3: (S)-2-Acetolactate => (R)-2,3-Dihydroxy-3-methylbutanoate. (R)-2,3-Dihydroxy-3-methylbutanoate + NADP+ <=> (S)-2-Acetolactate + NADPH + H+ (R04439, EC 1.1.1.86). Catalysed by ketol-acid reductoisomerase: BWR22_13650.
4) (R)-2,3-Dihydroxy-3-methylbutanoate <=> 3-Methyl-2-oxobutanoic acid. (R)-2,3-Dihydroxy-3-methylbutanoate <=> 3-Methyl-2-oxobutanoic acid + H2O (R04441, EC 4.2.1.9). Catalysed by dihydroxy-acid dehydratase: BWR22_13665.
5) 3-Methyl-2-oxobutanoic acid <=> L-Valine. L-Valine + 2-Oxoglutarate <=> 3-Methyl-2-oxobutanoic acid + L-Glutamate (R01214, EC 2.6.1.42). Catalysed by branched-chain amino acid aminotransferase: BWR22_03610, BWR22_04865, BWR22_09575.
6) New starting compound: 2-Oxobutanoate <=> (S)-2-Aceto-2-hydroxybutanoate. Pyruvate + 2-Oxobutanoate <=> (S)-2-Aceto-2-hydroxybutanoate + CO2 (R08648, EC 2.2.1.6). Catalysed by acetolactate synthase I/II/III large subunit: BWR22_13660; acetolactate synthase I/III small subunit: BWR22_13655.
7) (S)-2-Aceto-2-hydroxybutanoate <=> (R)-3-Hydroxy-3-methyl-2-oxopentanoate (R05069, EC 1.1.1.86). Catalysed by ketol-acid reductoisomerase: BWR22_13650.
8) (R)-3-Hydroxy-3-methyl-2-oxopentanoate => (R)-2,3-Dihydroxy-3-methylpentanoate. (R)-2,3-Dihydroxy-3-methylpentanoate + NADP+ <=> (R)-3-Hydroxy-3-methyl-2-oxopentanoate + NADPH + H+ (R05068, EC 1.1.1.86). Catalysed by ketol-acid reductoisomerase: BWR22_13650.
9) (R)-2,3-Dihydroxy-3-methylpentanoate <=> (S)-3-Methyl-2-oxopentanoic acid. (R)-2,3-Dihydroxy-3-methylpentanoate <=> (S)-3-Methyl-2-oxopentanoic acid + H2O (R05070, EC 4.2.1.9). Catalysed by dihydroxy-acid dehydratase: BWR22_13665.
10) (S)-3-Methyl-2-oxopentanoic acid <=> L-Isoleucine. L-Isoleucine + 2-Oxoglutarate <=> (S)-3-Methyl-2-oxopentanoic acid + L-Glutamate (R02199, EC 2.6.1.42). Catalysed by branched-chain amino acid aminotransferase: BWR22_03610, BWR22_04865, BWR22_09575.

## De novo purine biosynthesis, PRPP + glutamine => IMP (module M00048, complete in this genome)
1) 5-Phospho-alpha-D-ribose 1-diphosphate + L-Glutamine <=> 5-Phosphoribosylamine. 5-Phosphoribosylamine + Diphosphate + L-Glutamate <=> L-Glutamine + 5-Phospho-alpha-D-ribose 1-diphosphate + H2O (R01072, EC 2.4.2.14). Catalysed by amidophosphoribosyltransferase: BWR22_00455.
2) 5-Phosphoribosylamine <=> 5'-Phosphoribosylglycinamide. ATP + 5-Phosphoribosylamine + Glycine <=> ADP + Orthophosphate + 5'-Phosphoribosylglycinamide (R04144, EC 6.3.4.13). Catalysed by phosphoribosylamine---glycine ligase: BWR22_00710.
3) 5'-Phosphoribosylglycinamide <=> 5'-Phosphoribosyl-N-formylglycinamide. 10-Formyltetrahydrofolate + 5'-Phosphoribosylglycinamide <=> Tetrahydrofolate + 5'-Phosphoribosyl-N-formylglycinamide (R04325, EC 2.1.2.2). Catalysed by phosphoribosylglycinamide formyltransferase 1: BWR22_00470.
4) 5'-Phosphoribosyl-N-formylglycinamide <=> 2-(Formamido)-N1-(5'-phosphoribosyl)acetamidine. ATP + 5'-Phosphoribosyl-N-formylglycinamide + L-Glutamine + H2O <=> ADP + Orthophosphate + 2-(Formamido)-N1-(5'-phosphoribosyl)acetamidine + L-Glutamate (R04463, EC 6.3.5.3). Catalysed by phosphoribosylformylglycinamidine synthase: BWR22_05575.
5) 2-(Formamido)-N1-(5'-phosphoribosyl)acetamidine <=> Aminoimidazole ribotide. ATP + 2-(Formamido)-N1-(5'-phosphoribosyl)acetamidine <=> ADP + Orthophosphate + Aminoimidazole ribotide (R04208, EC 6.3.3.1). Catalysed by phosphoribosylformylglycinamidine cyclo-ligase: BWR22_04745.
6) Aminoimidazole ribotide <=> 5-Carboxyamino-1-(5-phospho-D-ribosyl)imidazole. ATP + Aminoimidazole ribotide + HCO3- <=> ADP + Orthophosphate + 5-Carboxyamino-1-(5-phospho-D-ribosyl)imidazole (R07404, EC 6.3.4.18). Catalysed by 5-(carboxyamino)imidazole ribonucleotide synthase: BWR22_03405.
7) 5-Carboxyamino-1-(5-phospho-D-ribosyl)imidazole <=> 1-(5-Phospho-D-ribosyl)-5-amino-4-imidazolecarboxylate (R07405, EC 5.4.99.18). Catalysed by 5-(carboxyamino)imidazole ribonucleotide mutase: BWR22_03400.
8) 1-(5-Phospho-D-ribosyl)-5-amino-4-imidazolecarboxylate <=> 1-(5'-Phosphoribosyl)-5-amino-4-(N-succinocarboxamide)-imidazole. ATP + 1-(5-Phospho-D-ribosyl)-5-amino-4-imidazolecarboxylate + L-Aspartate <=> ADP + Orthophosphate + 1-(5'-Phosphoribosyl)-5-amino-4-(N-succinocarboxamide)-imidazole (R04591, EC 6.3.2.6). Catalysed by phosphoribosylaminoimidazole-succinocarboxamide synthase: BWR22_07405.
9) 1-(5'-Phosphoribosyl)-5-amino-4-(N-succinocarboxamide)-imidazole <=> 1-(5'-Phosphoribosyl)-5-amino-4-imidazolecarboxamide. 1-(5'-Phosphoribosyl)-5-amino-4-(N-succinocarboxamide)-imidazole <=> Fumarate + 1-(5'-Phosphoribosyl)-5-amino-4-imidazolecarboxamide (R04559, EC 4.3.2.2). Catalysed by adenylosuccinate lyase: BWR22_05840.
10) 1-(5'-Phosphoribosyl)-5-amino-4-imidazolecarboxamide <=> 1-(5'-Phosphoribosyl)-5-formamido-4-imidazolecarboxamide. 10-Formyltetrahydrofolate + 1-(5'-Phosphoribosyl)-5-amino-4-imidazolecarboxamide <=> Tetrahydrofolate + 1-(5'-Phosphoribosyl)-5-formamido-4-imidazolecarboxamide (R04560, EC 2.1.2.3). Catalysed by phosphoribosylaminoimidazolecarboxamide formyltransferase / IMP cyclohydrolase: BWR22_12805.
11) 1-(5'-Phosphoribosyl)-5-formamido-4-imidazolecarboxamide <=> IMP. IMP + H2O <=> 1-(5'-Phosphoribosyl)-5-formamido-4-imidazolecarboxamide (R01127, EC 3.5.4.10). Catalysed by phosphoribosylaminoimidazolecarboxamide formyltransferase / IMP cyclohydrolase: BWR22_12805.

## Heme biosynthesis, plants and bacteria, glutamate => heme (module M00121, complete in this genome)
1) L-Glutamate <=> L-Glutamyl-tRNA(Glu). tRNA(Glu) + L-Glutamate + ATP <=> L-Glutamyl-tRNA(Glu) + Diphosphate + AMP (R05578, EC 6.1.1.17). Catalysed by glutamyl-tRNA synthetase: BWR22_00935.
2) L-Glutamyl-tRNA(Glu) <=> (S)-4-Amino-5-oxopentanoate. L-Glutamyl-tRNA(Glu) + NADPH + H+ <=> (S)-4-Amino-5-oxopentanoate + tRNA(Glu) + NADP+ (R04109, EC 1.2.1.70). Catalysed by glutamyl-tRNA reductase: BWR22_01340.
3) (S)-4-Amino-5-oxopentanoate <=> 5-Aminolevulinate. 5-Aminolevulinate <=> (S)-4-Amino-5-oxopentanoate (R02272, EC 5.4.3.8). Catalysed by glutamate-1-semialdehyde 2,1-aminomutase: BWR22_04175.
4) 5-Aminolevulinate <=> Porphobilinogen. 2 5-Aminolevulinate <=> Porphobilinogen + 2 H2O (R00036, EC 4.2.1.24). Catalysed by porphobilinogen synthase: BWR22_01300.
5) Porphobilinogen <=> Hydroxymethylbilane. 4 Porphobilinogen + H2O <=> Hydroxymethylbilane + 4 Ammonia (R00084, EC 2.5.1.61). Catalysed by hydroxymethylbilane synthase: BWR22_01335.
6) Hydroxymethylbilane <=> Uroporphyrinogen III. Hydroxymethylbilane <=> Uroporphyrinogen III + H2O (R03165, EC 4.2.1.75). Catalysed by uroporphyrinogen-III synthase: BWR22_02665.
7) Uroporphyrinogen III <=> Coproporphyrinogen III. Uroporphyrinogen III <=> Coproporphyrinogen III + 4 CO2 (R03197, EC 4.1.1.37). Catalysed by uroporphyrinogen decarboxylase: BWR22_01330.
8) Coproporphyrinogen III <=> Protoporphyrinogen IX. Coproporphyrinogen III + Oxygen <=> Protoporphyrinogen IX + 2 CO2 + 2 H2O (R03220, EC 1.3.3.3). Catalysed by coproporphyrinogen III oxidase: BWR22_01315. Alternatively: Coproporphyrinogen III + 2 S-Adenosyl-L-methionine <=> Protoporphyrinogen IX + 2 CO2 + 2 L-Methionine + 2 5'-Deoxyadenosine (R06895, EC 1.3.98.3). Catalysed by oxygen-independent coproporphyrinogen III oxidase: BWR22_09330.
9) Protoporphyrinogen IX <=> Protoporphyrin. Protoporphyrinogen IX + 3 Acceptor <=> Protoporphyrin + 3 Reduced acceptor (R12605, EC 1.3.99.-). Catalysed by protoporphyrinogen IX oxidase: BWR22_01360.
10) Protoporphyrin <=> Heme. Protoporphyrin + Fe2+ <=> Heme + 2 H+ (R00310, EC 4.98.1.1). Catalysed by protoporphyrin/coproporphyrin ferrochelatase: BWR22_01355.

## Histidine biosynthesis, PRPP => histidine (module M00026, complete in this genome)
1) 5-Phospho-alpha-D-ribose 1-diphosphate <=> 1-(5-Phospho-D-ribosyl)-ATP. 1-(5-Phospho-D-ribosyl)-ATP + Diphosphate <=> ATP + 5-Phospho-alpha-D-ribose 1-diphosphate (R01071, EC 2.4.2.17). Catalysed by ATP phosphoribosyltransferase: BWR22_08040.
2) 1-(5-Phospho-D-ribosyl)-ATP <=> Phosphoribosyl-AMP. 1-(5-Phospho-D-ribosyl)-ATP + H2O <=> Phosphoribosyl-AMP + Diphosphate (R04035, EC 3.6.1.31). Catalysed by phosphoribosyl-AMP cyclohydrolase / phosphoribosyl-ATP pyrophosphohydrolase: BWR22_08075.
3) Phosphoribosyl-AMP <=> 5-(5-Phospho-D-ribosylaminoformimino)-1-(5-phosphoribosyl)-imidazole-4-carboxamide. Phosphoribosyl-AMP + H2O <=> 5-(5-Phospho-D-ribosylaminoformimino)-1-(5-phosphoribosyl)-imidazole-4-carboxamide (R04037, EC 3.5.4.19). Catalysed by phosphoribosyl-AMP cyclohydrolase / phosphoribosyl-ATP pyrophosphohydrolase: BWR22_08075.
4) 5-(5-Phospho-D-ribosylaminoformimino)-1-(5-phosphoribosyl)-imidazole-4-carboxamide <=> N-(5'-Phospho-D-1'-ribulosylformimino)-5-amino-1-(5''-phospho-D-ribosyl)-4-imidazolecarboxamide (R04640, EC 5.3.1.16). Catalysed by phosphoribosylformimino-5-aminoimidazole carboxamide ribotide isomerase: BWR22_08065.
5) N-(5'-Phospho-D-1'-ribulosylformimino)-5-amino-1-(5''-phospho-D-ribosyl)-4-imidazolecarboxamide <=> D-erythro-1-(Imidazol-4-yl)glycerol 3-phosphate. N-(5'-Phospho-D-1'-ribulosylformimino)-5-amino-1-(5''-phospho-D-ribosyl)-4-imidazolecarboxamide + L-Glutamine <=> D-erythro-1-(Imidazol-4-yl)glycerol 3-phosphate + 1-(5'-Phosphoribosyl)-5-amino-4-imidazolecarboxamide + L-Glutamate (R04558, EC 4.3.2.10). Catalysed by imidazole glycerol-phosphate synthase subunit HisF: BWR22_08070; imidazole glycerol-phosphate synthase subunit HisH: BWR22_08060.
6) D-erythro-1-(Imidazol-4-yl)glycerol 3-phosphate <=> 3-(Imidazol-4-yl)-2-oxopropyl phosphate. D-erythro-1-(Imidazol-4-yl)glycerol 3-phosphate <=> 3-(Imidazol-4-yl)-2-oxopropyl phosphate + H2O (R03457, EC 4.2.1.19). Catalysed by imidazoleglycerol-phosphate dehydratase / histidinol-phosphatase: BWR22_08055.
7) 3-(Imidazol-4-yl)-2-oxopropyl phosphate <=> L-Histidinol phosphate. L-Histidinol phosphate + 2-Oxoglutarate <=> 3-(Imidazol-4-yl)-2-oxopropyl phosphate + L-Glutamate (R03243, EC 2.6.1.9). Catalysed by histidinol-phosphate aminotransferase: BWR22_08050.
8) L-Histidinol phosphate <=> L-Histidinol. L-Histidinol phosphate + H2O <=> L-Histidinol + Orthophosphate (R03013, EC 3.1.3.15). Catalysed by imidazoleglycerol-phosphate dehydratase / histidinol-phosphatase: BWR22_08055.
9) L-Histidinol <=> L-Histidinal. L-Histidinol + NAD+ <=> L-Histidinal + NADH + H+ (R03012, EC 1.1.1.23). Catalysed by histidinol dehydrogenase: BWR22_08045.
10) L-Histidinal <=> L-Histidine. L-Histidinal + H2O + NAD+ <=> L-Histidine + NADH + H+ (R01163, EC 1.1.1.23). Catalysed by histidinol dehydrogenase: BWR22_08045.

## Lysine biosynthesis, DAP aminotransferase pathway, aspartate => lysine (module M00527, complete in this genome)
1) L-Aspartate <=> 4-Phospho-L-aspartate. ATP + L-Aspartate <=> ADP + 4-Phospho-L-aspartate (R00480, EC 2.7.2.4). Catalysed by aspartate kinase: BWR22_00155, BWR22_02325; bifunctional aspartokinase / homoserine dehydrogenase 1: BWR22_06670, BWR22_12600.
2) 4-Phospho-L-aspartate <=> L-Aspartate 4-semialdehyde. L-Aspartate 4-semialdehyde + Orthophosphate + NADP+ <=> 4-Phospho-L-aspartate + NADPH + H+ (R02291, EC 1.2.1.11). Catalysed by aspartate-semialdehyde dehydrogenase: BWR22_01195.
3) L-Aspartate 4-semialdehyde <=> (2S,4S)-4-Hydroxy-2,3,4,5-tetrahydrodipicolinate. L-Aspartate 4-semialdehyde + Pyruvate <=> (2S,4S)-4-Hydroxy-2,3,4,5-tetrahydrodipicolinate + H2O (R10147, EC 4.3.3.7). Catalysed by 4-hydroxy-tetrahydrodipicolinate synthase: BWR22_10095.
4) (2S,4S)-4-Hydroxy-2,3,4,5-tetrahydrodipicolinate <=> 2,3,4,5-Tetrahydrodipicolinate. 2,3,4,5-Tetrahydrodipicolinate + NAD+ + H2O <=> (2S,4S)-4-Hydroxy-2,3,4,5-tetrahydrodipicolinate + NADH + H+ (R04198, EC 1.17.1.8). Catalysed by 4-hydroxy-tetrahydrodipicolinate reductase: BWR22_10825. Alternatively: 2,3,4,5-Tetrahydrodipicolinate + NADP+ + H2O <=> (2S,4S)-4-Hydroxy-2,3,4,5-tetrahydrodipicolinate + NADPH + H+ (R04199, EC 1.17.1.8). Catalysed by 4-hydroxy-tetrahydrodipicolinate reductase: BWR22_10825.
5) 2,3,4,5-Tetrahydrodipicolinate <=> LL-2,6-Diaminoheptanedioate. LL-2,6-Diaminoheptanedioate + 2-Oxoglutarate <=> 2,3,4,5-Tetrahydrodipicolinate + L-Glutamate + H2O (R07613, EC 2.6.1.83). Catalysed by LL-diaminopimelate aminotransferase: BWR22_12485.
6) LL-2,6-Diaminoheptanedioate <=> meso-2,6-Diaminoheptanedioate (R02735, EC 5.1.1.7). Catalysed by diaminopimelate epimerase: BWR22_10215.
7) meso-2,6-Diaminoheptanedioate <=> L-Lysine. meso-2,6-Diaminoheptanedioate <=> L-Lysine + CO2 (R00451, EC 4.1.1.20). Catalysed by diaminopimelate decarboxylase: BWR22_11215.

## Deoxyribonucleotide biosynthesis, ADP/GDP/CDP/UDP => dATP/dGTP/dCTP/dUTP (module M00053, complete in this genome)
1) ADP <=> dADP. dADP + Thioredoxin disulfide + H2O <=> Thioredoxin + ADP (R02017, EC 1.17.4.1). Catalysed by ribonucleoside-diphosphate reductase alpha chain: BWR22_02485; ribonucleoside-diphosphate reductase beta chain: BWR22_02480.
2) dADP <=> dATP. ATP + dADP <=> ADP + dATP (R01137, EC 2.7.4.6). Catalysed by nucleoside-diphosphate kinase: BWR22_10910.
3) New starting compound: GDP <=> dGDP. dGDP + Thioredoxin disulfide + H2O <=> GDP + Thioredoxin (R02019, EC 1.17.4.1). Catalysed by ribonucleoside-diphosphate reductase alpha chain: BWR22_02485; ribonucleoside-diphosphate reductase beta chain: BWR22_02480.
4) dGDP <=> dGTP. ATP + dGDP <=> ADP + dGTP (R01857, EC 2.7.4.6). Catalysed by nucleoside-diphosphate kinase: BWR22_10910.
5) New starting compound: CDP <=> dCDP. dCDP + Thioredoxin disulfide + H2O <=> Thioredoxin + CDP (R02024, EC 1.17.4.1). Catalysed by ribonucleoside-diphosphate reductase alpha chain: BWR22_02485; ribonucleoside-diphosphate reductase beta chain: BWR22_02480.
6) dCDP <=> dCTP. ATP + dCDP <=> ADP + dCTP (R02326, EC 2.7.4.6). Catalysed by nucleoside-diphosphate kinase: BWR22_10910.
7) New starting compound: UDP <=> dUDP. dUDP + Thioredoxin disulfide + H2O <=> Thioredoxin + UDP (R02018, EC 1.17.4.1). Catalysed by ribonucleoside-diphosphate reductase alpha chain: BWR22_02485; ribonucleoside-diphosphate reductase beta chain: BWR22_02480.
8) dUDP <=> dUTP. ATP + dUDP <=> ADP + dUTP (R02331, EC 2.7.4.6). Catalysed by nucleoside-diphosphate kinase: BWR22_10910.

## Gluconeogenesis, oxaloacetate => fructose-6P (module M00003, complete in this genome)
1) Oxaloacetate <=> Phosphoenolpyruvate. ATP + Oxaloacetate <=> ADP + Phosphoenolpyruvate + CO2 (R00341, EC 4.1.1.49). Catalysed by phosphoenolpyruvate carboxykinase (ATP): BWR22_02660.
2) Phosphoenolpyruvate <=> 2-Phospho-D-glycerate. 2-Phospho-D-glycerate <=> Phosphoenolpyruvate + H2O (R00658, EC 4.2.1.11). Catalysed by enolase 1/2/3: BWR22_04015.
3) 2-Phospho-D-glycerate <=> 3-Phospho-D-glycerate (R01518, EC 5.4.2.12). Catalysed by 2,3-bisphosphoglycerate-independent phosphoglycerate mutase: BWR22_12735.
4) 3-Phospho-D-glycerate <=> 3-Phospho-D-glyceroyl phosphate. ATP + 3-Phospho-D-glycerate <=> ADP + 3-Phospho-D-glyceroyl phosphate (R01512, EC 2.7.2.3). Catalysed by phosphoglycerate kinase: BWR22_00890.
5) 3-Phospho-D-glyceroyl phosphate <=> D-Glyceraldehyde 3-phosphate. D-Glyceraldehyde 3-phosphate + Orthophosphate + NAD+ <=> 3-Phospho-D-glyceroyl phosphate + NADH + H+ (R01061, EC 1.2.1.12). Catalysed by glyceraldehyde 3-phosphate dehydrogenase (phosphorylating): BWR22_03685, BWR22_07830, BWR22_10225.
6) D-Glyceraldehyde 3-phosphate <=> Glycerone phosphate (R01015, EC 5.3.1.1). Catalysed by triosephosphate isomerase (TIM): BWR22_04610.
7) Glycerone phosphate + D-Glyceraldehyde 3-phosphate <=> D-Fructose 1,6-bisphosphate. D-Fructose 1,6-bisphosphate <=> Glycerone phosphate + D-Glyceraldehyde 3-phosphate (R01068, EC 4.1.2.13). Catalysed by fructose-bisphosphate aldolase, class II: BWR22_13275.
8) D-Fructose 1,6-bisphosphate <=> D-Fructose 6-phosphate. D-Fructose 1,6-bisphosphate + H2O <=> D-Fructose 6-phosphate + Orthophosphate (R00762, EC 3.1.3.11). Catalysed by fructose-1,6-bisphosphatase I: BWR22_02315.
